Purine synthesis in Streptococcus sp HPH0090
Subsystem of AGORA2 Streptococcus sp HPH0090, a genome-scale metabolic model of Streptococcus sp HPH0090, version 2.01. It holds 11 reactions and 10 genes.

1. adenylsuccinate lyase (ADSL1r), EC 4.3.2.2
   N6-(1,2-Dicarboxyethyl)-AMP <=> AMP + Fumarate  (cytosol)
   Genes: HMPREF1481_RS09375
   Rhea 16856; KEGG R01083; MetaNetX MNXR95493

2. adenylosuccinate lyase (ADSL2r), EC 4.3.2.2
   (S)-2-[5-Amino-1-(5-phospho-D-ribosyl)imidazole-4-carboxamido]succinate <=> 5-Amino-1-(5-Phospho-D-ribosyl)imidazole-4-carboxamide + Fumarate  (cytosol)
   Genes: HMPREF1481_RS09375
   MetaNetX MNXR95494

3. Phosphoribosylaminoimidazolecarboxamide Formyltransferase (AICART), EC 2.1.2.3
   10-Formyltetrahydrofolate + 5-Amino-1-(5-Phospho-D-ribosyl)imidazole-4-carboxamide <=> 5-Formamido-1-(5-phospho-D-ribosyl)imidazole-4-carboxamide + 5,6,7,8-Tetrahydrofolate  (cytosol)
   Genes: HMPREF1481_RS09400 and HMPREF1481_RS09400
   Rhea 22195; KEGG R04560; MetaNetX MNXR95639

4. IMP Cyclohydrolase (IMPC), EC 2.1.2.3, 3.5.4.10
   Water + IMP <=> 5-Formamido-1-(5-phospho-D-ribosyl)imidazole-4-carboxamide  (cytosol)
   Genes: HMPREF1481_RS09400 and HMPREF1481_RS09400
   Rhea 18448; KEGG R01127; MetaNetX MNXR100783

5. Glutamine Phosphoribosyldiphosphate Amidotransferase (GLUPRT), EC 2.4.2.14
   L-glutamine + Water + 5-Phospho-alpha-D-ribose 1-diphosphate => L-glutamate + Diphosphate + 5-Phospho-beta-D-ribosylamine  (cytosol)
   Genes: HMPREF1481_RS09415
   Rhea 14908; KEGG R01072; MetaNetX MNXR100287

6. phosphoribosylglycinamide synthetase (PRAGS), EC 6.3.4.13
   ATP + Glycine + 5-Phospho-beta-D-ribosylamine => ADP + N1-(5-Phospho-D-ribosyl)glycinamide + proton + hydrogenphosphate  (cytosol)
   Genes: HMPREF1481_RS09395
   MetaNetX MNXR69784

7. phosphoribosylglycinamide formyltransferase, irreversible (GARFTi), EC 2.1.2.2
   10-Formyltetrahydrofolate + N1-(5-Phospho-D-ribosyl)glycinamide => N2-Formyl-N1-(5-phospho-D-ribosyl)glycinamide + proton + 5,6,7,8-Tetrahydrofolate  (cytosol)
   Genes: HMPREF1481_RS09405
   MetaNetX MNXR2551

8. Phosphoribosylformylglycinamidine Synthase (PRFGS), EC 6.3.5.3
   ATP + N2-Formyl-N1-(5-phospho-D-ribosyl)glycinamide + L-glutamine + Water => ADP + 2-(Formamido)-N1-(5-phospho-D-ribosyl)acetamidine + L-glutamate + proton + hydrogenphosphate  (cytosol)
   Genes: unknown gene and HMPREF1481_RS09420 and HMPREF1481_RS09420
   MetaNetX MNXR103165

9. phosphoribosylaminoimidazole synthase (PRAIS), EC 6.3.3.1
   ATP + 2-(Formamido)-N1-(5-phospho-D-ribosyl)acetamidine => ADP + 5-amino-1-(5-phospho-D-ribosyl)imidazole + 2 proton + hydrogenphosphate  (cytosol)
   Genes: HMPREF1481_RS09410
   MetaNetX MNXR103157

10. Phosphoribosylaminoimidazole carboxylase (AIRC4), EC 4.1.1.21
   5-amino-1-(5-phospho-D-ribosyl)imidazole + ATP + Bicarbonate => 5-amino-1-(5-phospho-D-ribosyl)imidazole-4-carboxylate + ADP + proton + hydrogenphosphate  (cytosol)
   Genes: HMPREF1481_RS09385 and HMPREF1481_RS09390
   MetaNetX MNXR79878

11. phosphoribosylaminoimidazolesuccinocarboxamide synthase (PRASCSi), EC 6.3.2.6
   5-amino-1-(5-phospho-D-ribosyl)imidazole-4-carboxylate + L-aspartate + ATP => (S)-2-[5-Amino-1-(5-phospho-D-ribosyl)imidazole-4-carboxamido]succinate + ADP + proton + hydrogenphosphate  (cytosol)
   Genes: HMPREF1481_RS09425
   MetaNetX MNXR103158